2702.154 (emmamglass/bacterialvaginosis_interactions): Riboflavin metabolism
Organism: Gardnerella vaginalis
4 reactions and 3 genes.
The model file names no subsystems; reactions are grouped by the subsystem or pathway that their identifiers have in BiGG, VMH, KEGG or MetaCyc, so a group may be only a fragment of its pathway.
Identifiers like gvg:HMPREF0421_20346 are KEGG genes, often of other species, which seem to stand in for this genome's matching genes.

- Riboflavin + ATP ⇌ ADP + FMN in the cytosol. ATP:riboflavin 5'-phosphotransferase (EC 2.7.1.26), encoded by gvg:HMPREF0421_20346 or sbr:SY1_23010.
- ATP + FMN → FAD + PPi in the cytosol. ATP:FMN adenylyltransferase (EC 2.7.7.2), encoded by gvg:HMPREF0421_20346 or sbr:SY1_23010.
- 5-Amino-6--5-phosphoribitylaminouracil + H2O → 4--1-D-Ribitylamino-5-aminouracil + Phosphate in the cytosol. 5-amino-6-(5-phosphoribitylamino)uracil phosphatase (EC 3.1.3.-, 3.1.3.104), encoded by clt:CM240_0372.
- FAD + H2O → FMN + AMP + 2 H+ in the cytosol. FAD nucleotidohydrolase (EC 3.6.1.18, 3.6.1.9), no gene assigned.